One subsystem of ZS_bin_21_pep (JianfengLiu1/Biohydrogen_GEMs_iMeta), a genome-scale metabolic model of an organism or community that the file does not name: 6 reactions and 2 genes.
The model file names no subsystems; reactions are grouped by the subsystem or pathway that their identifiers have in BiGG, VMH, KEGG or MetaCyc, so a group may be only a fragment of its pathway.

1. ANTDR
   ATP + Reduced FMN -> DATP + FMN C17H19N4O9P + H2O  (cytosol)

2. Deoxyadenosine kinase, EC 2.7.1.145, 2.7.1.74, 2.7.1.76
   ATP + Deoxyadenosine -> ADP + DAMP + H+  (cytosol)
   Rhea 23452, 23453; KEGG R02089; MetaNetX MNXR97079

3. Deoxyguanosine kinase, EC 2.7.1.113, 2.7.1.145, 2.7.1.74
   ATP + Deoxyguanosine -> ADP + DGMP + H+  (cytosol)
   Genes: ZS_bin_21_GM000156
   Rhea 19201, 19202; KEGG R01967; MetaNetX MNXR97323

4. Ribosylpyrimidine nucleosidase, EC 3.2.2.1, 3.2.2.8
   Guanosine + H2O -> Guanine + D-Ribose  (cytosol)
   Genes: ZS_bin_21_GM000371
   Rhea 30771, 30772; KEGG R01677; MetaNetX MNXR100392

5. R1PI
   2-Deoxy-D-ribose 1-phosphate + 2 H+ <-> 2-deoxy-alpha-D-ribose 1-phosphate  (cytosol)

6. AICART2, EC 6.3.4.23
   5-Amino-1-(5-Phospho-D-ribosyl)imidazole-4-carboxamide + ATP + Formate -> 5-Formamido-1-(5-phospho-D-ribosyl)imidazole-4-carboxamide + ADP + Phosphate  (cytosol)
   Rhea http://identifiers.org/rhea/24836,http://identifiers.org/rhea/24837,http://identifiers.org/rhea/24838,http://identifiers.org/rhea/24839

Genes: ZS_bin_21_GM000156, ZS_bin_21_GM000371

Subsystem: Purine metabolism